Xylene degradation - Bradyrhizobium sp. BF49
KEGG pathway brad00622
Organism: Bradyrhizobium sp. BF49 (Prokaryotes > Bacteria > Alphaproteobacteria > Bradyrhizobium)
Projected from a reference pathway through KEGG orthologs, so not all of it need apply to this organism.
Class: Metabolism > Xenobiotics biodegradation and metabolism

[Reactions]
* 2-Hydroxy-2,4-pentadienoate => 4-Hydroxy-2-oxopentanoate. 2-Hydroxy-2,4-pentadienoate + H2O <=> 4-Hydroxy-2-oxopentanoate (R02601, EC 4.2.1.80). Catalysed by 2-keto-4-pentenoate hydratase: BF49_2647.
* 4-Methylcatechol => 2-Hydroxy-5-methyl-cis,cis-muconic semialdehyde. 4-Methylcatechol + Oxygen <=> 2-Hydroxy-5-methyl-cis,cis-muconic semialdehyde (R05295, EC 1.13.11.2). Catalysed by catechol 2,3-dioxygenase: BF49_2811, BF49_7169.
* 2-Hydroxy-5-methyl-cis,cis-muconate <=> 2-Oxo-5-methyl-cis-muconate (R05389, EC 5.3.2.6). Catalysed by 4-oxalocrotonate tautomerase: BF49_2990, BF49_6368.
* 2,3-Dihydroxytoluene => 2-Hydroxy-6-keto-2,4-heptadienoate. 2,3-Dihydroxytoluene + Oxygen <=> 2-Hydroxy-6-keto-2,4-heptadienoate (R04089, EC 1.13.11.2). Catalysed by catechol 2,3-dioxygenase: BF49_2811, BF49_7169.

[Other genes on the map]
* BF49_0224: 2keto4pentenoate hydratase EC 42180
* BF49_5812: 2oxohepta3ene17dioic acid hydratase EC 42
